Organism: Bos taurus
Category: Metabolic

Description
A triglyceride (TG, triacylglycerol, TAG, or triacylglyceride) is an ester derived from glycerol and three fatty acids. Triglycerides are the main constituents of body fat in humans and other animals, as well as vegetable fat. They are also present in the blood to enable the bidirectional transference of adipose fat and blood glucose from the liver, and are a major component of human skin oils (Wikipedia). De novo biosynthesis of triglycerides is also known as the phosphatidic acid pathway, and it is mainly associated with the liver and adipose tissue. All membrane-localized enzymes are coloured dark green in the image. First, dihydroxyacetone phosphate (or glycerone phosphate) from glycolysis is used by the cytosolic enzyme glycerol-3-phosphate dehydrogenase [NAD(+)] to synthesize sn-glycerol 3-phosphate. Second, the mitochondrial outer membrane enzyme glycerol-3-phosphate acyltransferase esterifies an acyl-group to the sn-1 position of sn-glycerol 3-phosphate to form 1-acyl-sn-glycerol 3-phosphate (lysophosphatidic acid or LPA). The next three steps are localized to the endoplasmic reticulum membrane. The enzyme 1-acyl-sn-glycerol-3-phosphate acyltransferase converts LPA into phosphatidic acid (1,2-diacyl-sn-glycerol 3-phosphate) by esterifying an acyl-group to the sn-2 position of the glycerol backbone. Next, magnesium-dependent phosphatidate phosphatase catalyzes the conversion of phosphatidic acid into diacylglycerol. Last, the enzyme diacylglycerol O-acyltransferase synthesizes triacylglycerol from diacylglycerol and a fatty acyl-CoA.

Reactions
1. NADH + Dihydroxyacetone phosphate + Hydrogen Ion => NAD + Glycerol 3-phosphate; catalysed by Glycerol-3-phosphate dehydrogenase [NAD(+)], cytoplasmic (GPD1)
2. alpha-Linolenoyl-CoA + Glycerol 3-phosphate => Coenzyme A + LPA(18:3(9Z,12Z,15Z)/0:0); catalysed by Dihydroxyacetone phosphate acyltransferase (GNPAT)
3. Transport: LPA(18:3(9Z,12Z,15Z)/0:0) [Mitochondrial Outer Membrane] => LPA(18:3(9Z,12Z,15Z)/0:0) [Endoplasmic Reticulum Membrane]
4. LPA(18:3(9Z,12Z,15Z)/0:0) + Stearidonoyl-CoA => Coenzyme A + PA(18:3(9Z,12Z,15Z)/18:4(6Z,9Z,12Z,15Z)); catalysed by 1-acyl-sn-glycerol-3-phosphate acyltransferase alpha (AGPAT1)
5. Water + PA(18:3(9Z,12Z,15Z)/18:4(6Z,9Z,12Z,15Z)) => DG(18:3(9Z,12Z,15Z)/18:4(6Z,9Z,12Z,15Z)/0:0) + Phosphate; catalysed by Lipin 1 (LPIN1)
6. DG(18:3(9Z,12Z,15Z)/18:4(6Z,9Z,12Z,15Z)/0:0) + Eicosadienoyl-CoA => Coenzyme A + TG(18:3(9Z,12Z,15Z)/18:4(6Z,9Z,12Z,15Z)/20:2(11Z,14Z)); catalysed by Diacylglycerol O-acyltransferase 1 (DGAT1)

Linked pathways
Glycolysis via Dihydroxyacetone phosphate

Proteins
Glycerol-3-phosphate dehydrogenase [NAD(+)], cytoplasmic (GPD1, Q5EA88); Dihydroxyacetone phosphate acyltransferase (GNPAT, A4IF87); Lipin 1 (LPIN1, E1BPE8); Diacylglycerol O-acyltransferase 1 (DGAT1, Q8MK44); 1-acyl-sn-glycerol-3-phosphate acyltransferase alpha (AGPAT1, Q95JH2)

Metabolites
Coenzyme A; DG(18:3(9Z,12Z,15Z)/18:4(6Z,9Z,12Z,15Z)/0:0); Dihydroxyacetone phosphate; Eicosadienoyl-CoA; Glycerol 3-phosphate; Hydrogen Ion; LPA(18:3(9Z,12Z,15Z)/0:0); NAD; NADH; PA(18:3(9Z,12Z,15Z)/18:4(6Z,9Z,12Z,15Z)); Phosphate; Stearidonoyl-CoA; TG(18:3(9Z,12Z,15Z)/18:4(6Z,9Z,12Z,15Z)/20:2(11Z,14Z)); Water; alpha-Linolenoyl-CoA

References
PMID 8944226

Pathway: De Novo Triacylglycerol Biosynthesis TG(18:3(9Z,12Z,15Z)/18:4(6Z,9Z,12Z,15Z)/20:2(11Z,14Z)) (SMP0075843, PW076859)